Glycerophospholipid metabolism in an organism or community that the file does not name (part 3 of 5)
Subsystem of The Consensus Genome-Scale Metabolic Model of Yeast (SysBioChalmers/overflow), a genome-scale metabolic model of an organism or community that the file does not name. It holds 572 reactions and 41 genes.

228. MLCL (2-18:1, 3-16:0, 4-16:1):PC (1-18:1, 2-16:1) acyltransferase, mitochondrial membrane, EC 2.3.1.23
   monolysocardiolipin (2-18:1, 3-16:0, 4-16:1) + phosphatidylcholine (1-18:1, 2-16:1) <=> cardiolipin (1-16:1, 2-18:1, 3-16:0, 4-16:1) + 1-acylglycerophosphocholine (18:1)  (mitochondrial membrane)
   Genes: COBRAProtein900
   Evidence: PMID 22345606

229. MLCL (2-18:1, 3-16:0, 4-16:1):PC (1-16:0, 2-16:1) acyltransferase, mitochondrial membrane, EC 2.3.1.23
   monolysocardiolipin (2-18:1, 3-16:0, 4-16:1) + phosphatidylcholine (1-16:0, 2-16:1) <=> cardiolipin (1-16:1, 2-18:1, 3-16:0, 4-16:1) + 1-acylglycerophosphocholine (16:0)  (mitochondrial membrane)
   Genes: COBRAProtein900
   Evidence: PMID 22345606

230. MLCL (2-18:1, 3-16:0, 4-16:1):PC (1-18:0, 2-16:1) acyltransferase, mitochondrial membrane, EC 2.3.1.23
   monolysocardiolipin (2-18:1, 3-16:0, 4-16:1) + phosphatidylcholine (1-18:0, 2-16:1) <=> cardiolipin (1-16:1, 2-18:1, 3-16:0, 4-16:1) + 1-acylglycerophosphocholine (18:0)  (mitochondrial membrane)
   Genes: COBRAProtein900
   Evidence: PMID 22345606

231. MLCL (2-18:1, 3-16:0, 4-16:1):PC (1-18:0, 2-18:1) acyltransferase, mitochondrial membrane, EC 2.3.1.23
   monolysocardiolipin (2-18:1, 3-16:0, 4-16:1) + phosphatidylcholine (1-18:0, 2-18:1) <=> 1-acylglycerophosphocholine (18:0) + cardiolipin (1-18:1, 2-18:1, 3-16:0, 4-16:1)  (mitochondrial membrane)
   Genes: COBRAProtein900
   Evidence: PMID 22345606

232. MLCL (2-18:1, 3-16:1, 4-16:1):PC (1-18:0, 2-18:1) acyltransferase, mitochondrial membrane, EC 2.3.1.23
   monolysocardiolipin (2-18:1, 3-16:1, 4-16:1) + phosphatidylcholine (1-18:0, 2-18:1) <=> 1-acylglycerophosphocholine (18:0) + cardiolipin (1-18:1, 2-18:1, 3-16:1, 4-16:1)  (mitochondrial membrane)
   Genes: COBRAProtein900
   Evidence: PMID 22345606

233. MLCL (2-18:1, 3-18:0, 4-16:1):PC (1-18:0, 2-16:1) acyltransferase, mitochondrial membrane, EC 2.3.1.23
   monolysocardiolipin (2-18:1, 3-18:0, 4-16:1) + phosphatidylcholine (1-18:0, 2-16:1) <=> cardiolipin (1-16:1, 2-18:1, 3-18:0, 4-16:1) + 1-acylglycerophosphocholine (18:0)  (mitochondrial membrane)
   Genes: COBRAProtein900
   Evidence: PMID 22345606

234. CL (1-16:1, 2-18:1, 3-18:0, 4-16:1) phospholipase (3-position), mitochondrial membrane, EC 3.5.1.-
   H2O + cardiolipin (1-16:1, 2-18:1, 3-18:0, 4-16:1) => H+ + stearate + monolysocardiolipin (1-16:1, 2-18:1, 4-16:1)  (mitochondrial membrane)
   Genes: COBRAProtein348
   Evidence: PMID 22345606

235. MLCL (1-16:1, 2-18:1, 4-16:1):PC (1-16:0, 2-18:1) acyltransferase, mitochondrial membrane, EC 2.3.1.23
   monolysocardiolipin (1-16:1, 2-18:1, 4-16:1) + phosphatidylcholine (1-16:0, 2-18:1) <=> cardiolipin (1-16:1, 2-18:1, 3-18:1, 4-16:1) + 1-acylglycerophosphocholine (16:0)  (mitochondrial membrane)
   Genes: COBRAProtein900
   Evidence: PMID 22345606

236. MLCL (2-18:1, 3-18:1, 4-16:1):PC (1-16:0, 2-16:1) acyltransferase, mitochondrial membrane, EC 2.3.1.23
   monolysocardiolipin (2-18:1, 3-18:1, 4-16:1) + phosphatidylcholine (1-16:0, 2-16:1) <=> cardiolipin (1-16:1, 2-18:1, 3-18:1, 4-16:1) + 1-acylglycerophosphocholine (16:0)  (mitochondrial membrane)
   Genes: COBRAProtein900
   Evidence: PMID 22345606

237. MLCL (2-18:1, 3-18:1, 4-16:1):PC (1-16:1, 2-16:1) acyltransferase, mitochondrial membrane, EC 2.3.1.23
   monolysocardiolipin (2-18:1, 3-18:1, 4-16:1) + phosphatidylcholine (1-16:1, 2-16:1) <=> cardiolipin (1-16:1, 2-18:1, 3-18:1, 4-16:1) + 1-acylglycerophosphocholine (16:1)  (mitochondrial membrane)
   Genes: COBRAProtein900
   Evidence: PMID 22345606

238. MLCL (2-18:1, 3-18:1, 4-16:1):PC (1-18:0, 2-16:1) acyltransferase, mitochondrial membrane, EC 2.3.1.23
   monolysocardiolipin (2-18:1, 3-18:1, 4-16:1) + phosphatidylcholine (1-18:0, 2-16:1) <=> cardiolipin (1-16:1, 2-18:1, 3-18:1, 4-16:1) + 1-acylglycerophosphocholine (18:0)  (mitochondrial membrane)
   Genes: COBRAProtein900
   Evidence: PMID 22345606

239. MLCL (2-18:1, 3-18:1, 4-16:1):PC (1-18:1, 2-16:1) acyltransferase, mitochondrial membrane, EC 2.3.1.23
   monolysocardiolipin (2-18:1, 3-18:1, 4-16:1) + phosphatidylcholine (1-18:1, 2-16:1) <=> cardiolipin (1-16:1, 2-18:1, 3-18:1, 4-16:1) + 1-acylglycerophosphocholine (18:1)  (mitochondrial membrane)
   Genes: COBRAProtein900
   Evidence: PMID 22345606

240. MLCL (1-16:1, 2-18:1, 4-16:1):PC (1-16:1, 2-18:1) acyltransferase, mitochondrial membrane, EC 2.3.1.23
   monolysocardiolipin (1-16:1, 2-18:1, 4-16:1) + phosphatidylcholine (1-16:1, 2-18:1) <=> cardiolipin (1-16:1, 2-18:1, 3-18:1, 4-16:1) + 1-acylglycerophosphocholine (16:1)  (mitochondrial membrane)
   Genes: COBRAProtein900
   Evidence: PMID 22345606

241. MLCL (1-16:1, 2-18:1, 4-16:1):PC (1-18:0, 2-18:1) acyltransferase, mitochondrial membrane, EC 2.3.1.23
   monolysocardiolipin (1-16:1, 2-18:1, 4-16:1) + phosphatidylcholine (1-18:0, 2-18:1) <=> cardiolipin (1-16:1, 2-18:1, 3-18:1, 4-16:1) + 1-acylglycerophosphocholine (18:0)  (mitochondrial membrane)
   Genes: COBRAProtein900
   Evidence: PMID 22345606

242. MLCL (1-16:1, 2-18:1, 4-16:1):PC (1-18:1, 2-18:1) acyltransferase, mitochondrial membrane, EC 2.3.1.23
   monolysocardiolipin (1-16:1, 2-18:1, 4-16:1) + phosphatidylcholine (1-18:1, 2-18:1) <=> cardiolipin (1-16:1, 2-18:1, 3-18:1, 4-16:1) + 1-acylglycerophosphocholine (18:1)  (mitochondrial membrane)
   Genes: COBRAProtein900
   Evidence: PMID 22345606

243. MLCL (2-18:1, 3-16:0, 4-16:1):PC (1-18:1, 2-18:1) acyltransferase, mitochondrial membrane, EC 2.3.1.23
   monolysocardiolipin (2-18:1, 3-16:0, 4-16:1) + phosphatidylcholine (1-18:1, 2-18:1) <=> 1-acylglycerophosphocholine (18:1) + cardiolipin (1-18:1, 2-18:1, 3-16:0, 4-16:1)  (mitochondrial membrane)
   Genes: COBRAProtein900
   Evidence: PMID 22345606

244. MLCL (2-18:1, 3-16:1, 4-16:1):PC (1-18:1, 2-18:1) acyltransferase, mitochondrial membrane, EC 2.3.1.23
   monolysocardiolipin (2-18:1, 3-16:1, 4-16:1) + phosphatidylcholine (1-18:1, 2-18:1) <=> 1-acylglycerophosphocholine (18:1) + cardiolipin (1-18:1, 2-18:1, 3-16:1, 4-16:1)  (mitochondrial membrane)
   Genes: COBRAProtein900
   Evidence: PMID 22345606

245. MLCL (2-18:1, 3-18:0, 4-16:1):PC (1-18:1, 2-16:1) acyltransferase, mitochondrial membrane, EC 2.3.1.23
   monolysocardiolipin (2-18:1, 3-18:0, 4-16:1) + phosphatidylcholine (1-18:1, 2-16:1) <=> cardiolipin (1-16:1, 2-18:1, 3-18:0, 4-16:1) + 1-acylglycerophosphocholine (18:1)  (mitochondrial membrane)
   Genes: COBRAProtein900
   Evidence: PMID 22345606

246. MLCL (2-18:1, 3-18:0, 4-16:1):PC (1-16:0, 2-16:1) acyltransferase, mitochondrial membrane, EC 2.3.1.23
   monolysocardiolipin (2-18:1, 3-18:0, 4-16:1) + phosphatidylcholine (1-16:0, 2-16:1) <=> cardiolipin (1-16:1, 2-18:1, 3-18:0, 4-16:1) + 1-acylglycerophosphocholine (16:0)  (mitochondrial membrane)
   Genes: COBRAProtein900
   Evidence: PMID 22345606

247. MLCL (2-18:1, 3-18:0, 4-16:1):PC (1-16:1, 2-16:1) acyltransferase, mitochondrial membrane, EC 2.3.1.23
   monolysocardiolipin (2-18:1, 3-18:0, 4-16:1) + phosphatidylcholine (1-16:1, 2-16:1) <=> cardiolipin (1-16:1, 2-18:1, 3-18:0, 4-16:1) + 1-acylglycerophosphocholine (16:1)  (mitochondrial membrane)
   Genes: COBRAProtein900
   Evidence: PMID 22345606

248. MLCL (2-18:1, 3-16:0, 4-16:1):PC (1-16:1, 2-18:1) acyltransferase, mitochondrial membrane, EC 2.3.1.23
   monolysocardiolipin (2-18:1, 3-16:0, 4-16:1) + phosphatidylcholine (1-16:1, 2-18:1) <=> 1-acylglycerophosphocholine (16:1) + cardiolipin (1-18:1, 2-18:1, 3-16:0, 4-16:1)  (mitochondrial membrane)
   Genes: COBRAProtein900
   Evidence: PMID 22345606

249. MLCL (2-18:1, 3-16:1, 4-16:1):PC (1-16:1, 2-18:1) acyltransferase, mitochondrial membrane, EC 2.3.1.23
   monolysocardiolipin (2-18:1, 3-16:1, 4-16:1) + phosphatidylcholine (1-16:1, 2-18:1) <=> 1-acylglycerophosphocholine (16:1) + cardiolipin (1-18:1, 2-18:1, 3-16:1, 4-16:1)  (mitochondrial membrane)
   Genes: COBRAProtein900
   Evidence: PMID 22345606

250. MLCL (2-18:1, 3-18:0, 4-16:1):PC (1-16:1, 2-18:1) acyltransferase, mitochondrial membrane, EC 2.3.1.23
   monolysocardiolipin (2-18:1, 3-18:0, 4-16:1) + phosphatidylcholine (1-16:1, 2-18:1) <=> 1-acylglycerophosphocholine (16:1) + cardiolipin (1-18:1, 2-18:1, 3-18:0, 4-16:1)  (mitochondrial membrane)
   Genes: COBRAProtein900
   Evidence: PMID 22345606

251. MLCL (2-18:1, 3-18:1, 4-16:1):PC (1-16:1, 2-18:1) acyltransferase, mitochondrial membrane, EC 2.3.1.23
   monolysocardiolipin (2-18:1, 3-18:1, 4-16:1) + phosphatidylcholine (1-16:1, 2-18:1) <=> 1-acylglycerophosphocholine (16:1) + cardiolipin (1-18:1, 2-18:1, 3-18:1, 4-16:1)  (mitochondrial membrane)
   Genes: COBRAProtein900
   Evidence: PMID 22345606

252. MLCL (2-18:1, 3-16:0, 4-18:1):PC (1-16:1, 2-16:1) acyltransferase, mitochondrial membrane, EC 2.3.1.23
   monolysocardiolipin (2-18:1, 3-16:0, 4-18:1) + phosphatidylcholine (1-16:1, 2-16:1) <=> cardiolipin (1-16:1, 2-18:1, 3-16:0, 4-18:1) + 1-acylglycerophosphocholine (16:1)  (mitochondrial membrane)
   Genes: COBRAProtein900
   Evidence: PMID 22345606

253. CL (1-16:1, 2-18:1, 3-16:0, 4-18:1) phospholipase (3-position), mitochondrial membrane, EC 3.5.1.-
   H2O + cardiolipin (1-16:1, 2-18:1, 3-16:0, 4-18:1) => H+ + palmitate + monolysocardiolipin (1-16:1, 2-18:1, 4-18:1)  (mitochondrial membrane)
   Genes: COBRAProtein348
   Evidence: PMID 22345606

254. MLCL (1-16:1, 2-18:1, 4-18:1):PC (1-16:0, 2-16:1) acyltransferase, mitochondrial membrane, EC 2.3.1.23
   monolysocardiolipin (1-16:1, 2-18:1, 4-18:1) + phosphatidylcholine (1-16:0, 2-16:1) <=> cardiolipin (1-16:1, 2-18:1, 3-16:1, 4-18:1) + 1-acylglycerophosphocholine (16:0)  (mitochondrial membrane)
   Genes: COBRAProtein900
   Evidence: PMID 22345606

255. MLCL (2-18:1, 3-16:1, 4-18:1):PC (1-16:0, 2-16:1) acyltransferase, mitochondrial membrane, EC 2.3.1.23
   monolysocardiolipin (2-18:1, 3-16:1, 4-18:1) + phosphatidylcholine (1-16:0, 2-16:1) <=> cardiolipin (1-16:1, 2-18:1, 3-16:1, 4-18:1) + 1-acylglycerophosphocholine (16:0)  (mitochondrial membrane)
   Genes: COBRAProtein900
   Evidence: PMID 22345606

256. MLCL (2-18:1, 3-16:1, 4-18:1):PC (1-16:1, 2-16:1) acyltransferase, mitochondrial membrane, EC 2.3.1.23
   monolysocardiolipin (2-18:1, 3-16:1, 4-18:1) + phosphatidylcholine (1-16:1, 2-16:1) <=> cardiolipin (1-16:1, 2-18:1, 3-16:1, 4-18:1) + 1-acylglycerophosphocholine (16:1)  (mitochondrial membrane)
   Genes: COBRAProtein900
   Evidence: PMID 22345606

257. MLCL (2-18:1, 3-16:1, 4-18:1):PC (1-18:0, 2-16:1) acyltransferase, mitochondrial membrane, EC 2.3.1.23
   monolysocardiolipin (2-18:1, 3-16:1, 4-18:1) + phosphatidylcholine (1-18:0, 2-16:1) <=> cardiolipin (1-16:1, 2-18:1, 3-16:1, 4-18:1) + 1-acylglycerophosphocholine (18:0)  (mitochondrial membrane)
   Genes: COBRAProtein900
   Evidence: PMID 22345606

258. MLCL (2-18:1, 3-16:1, 4-18:1):PC (1-18:1, 2-16:1) acyltransferase, mitochondrial membrane, EC 2.3.1.23
   monolysocardiolipin (2-18:1, 3-16:1, 4-18:1) + phosphatidylcholine (1-18:1, 2-16:1) <=> cardiolipin (1-16:1, 2-18:1, 3-16:1, 4-18:1) + 1-acylglycerophosphocholine (18:1)  (mitochondrial membrane)
   Genes: COBRAProtein900
   Evidence: PMID 22345606

259. MLCL (1-16:1, 2-18:1, 4-18:1):PC (1-16:1, 2-16:1) acyltransferase, mitochondrial membrane, EC 2.3.1.23
   monolysocardiolipin (1-16:1, 2-18:1, 4-18:1) + phosphatidylcholine (1-16:1, 2-16:1) <=> cardiolipin (1-16:1, 2-18:1, 3-16:1, 4-18:1) + 1-acylglycerophosphocholine (16:1)  (mitochondrial membrane)
   Genes: COBRAProtein900
   Evidence: PMID 22345606

260. MLCL (1-16:1, 2-18:1, 4-18:1):PC (1-18:0, 2-16:1) acyltransferase, mitochondrial membrane, EC 2.3.1.23
   monolysocardiolipin (1-16:1, 2-18:1, 4-18:1) + phosphatidylcholine (1-18:0, 2-16:1) <=> cardiolipin (1-16:1, 2-18:1, 3-16:1, 4-18:1) + 1-acylglycerophosphocholine (18:0)  (mitochondrial membrane)
   Genes: COBRAProtein900
   Evidence: PMID 22345606

261. MLCL (1-16:1, 2-18:1, 4-18:1):PC (1-18:1, 2-16:1) acyltransferase, mitochondrial membrane, EC 2.3.1.23
   monolysocardiolipin (1-16:1, 2-18:1, 4-18:1) + phosphatidylcholine (1-18:1, 2-16:1) <=> cardiolipin (1-16:1, 2-18:1, 3-16:1, 4-18:1) + 1-acylglycerophosphocholine (18:1)  (mitochondrial membrane)
   Genes: COBRAProtein900
   Evidence: PMID 22345606

262. MLCL (2-18:1, 3-18:0, 4-16:1):PC (1-18:1, 2-18:1) acyltransferase, mitochondrial membrane, EC 2.3.1.23
   monolysocardiolipin (2-18:1, 3-18:0, 4-16:1) + phosphatidylcholine (1-18:1, 2-18:1) <=> 1-acylglycerophosphocholine (18:1) + cardiolipin (1-18:1, 2-18:1, 3-18:0, 4-16:1)  (mitochondrial membrane)
   Genes: COBRAProtein900
   Evidence: PMID 22345606

263. MLCL (2-18:1, 3-18:1, 4-16:1):PC (1-18:1, 2-18:1) acyltransferase, mitochondrial membrane, EC 2.3.1.23
   monolysocardiolipin (2-18:1, 3-18:1, 4-16:1) + phosphatidylcholine (1-18:1, 2-18:1) <=> 1-acylglycerophosphocholine (18:1) + cardiolipin (1-18:1, 2-18:1, 3-18:1, 4-16:1)  (mitochondrial membrane)
   Genes: COBRAProtein900
   Evidence: PMID 22345606

264. MLCL (2-18:1, 3-16:0, 4-18:1):PC (1-18:1, 2-16:1) acyltransferase, mitochondrial membrane, EC 2.3.1.23
   monolysocardiolipin (2-18:1, 3-16:0, 4-18:1) + phosphatidylcholine (1-18:1, 2-16:1) <=> cardiolipin (1-16:1, 2-18:1, 3-16:0, 4-18:1) + 1-acylglycerophosphocholine (18:1)  (mitochondrial membrane)
   Genes: COBRAProtein900
   Evidence: PMID 22345606

265. MLCL (2-18:1, 3-16:0, 4-18:1):PC (1-16:0, 2-16:1) acyltransferase, mitochondrial membrane, EC 2.3.1.23
   monolysocardiolipin (2-18:1, 3-16:0, 4-18:1) + phosphatidylcholine (1-16:0, 2-16:1) <=> cardiolipin (1-16:1, 2-18:1, 3-16:0, 4-18:1) + 1-acylglycerophosphocholine (16:0)  (mitochondrial membrane)
   Genes: COBRAProtein900
   Evidence: PMID 22345606

266. MLCL (2-18:1, 3-16:0, 4-18:1):PC (1-18:0, 2-16:1) acyltransferase, mitochondrial membrane, EC 2.3.1.23
   monolysocardiolipin (2-18:1, 3-16:0, 4-18:1) + phosphatidylcholine (1-18:0, 2-16:1) <=> cardiolipin (1-16:1, 2-18:1, 3-16:0, 4-18:1) + 1-acylglycerophosphocholine (18:0)  (mitochondrial membrane)
   Genes: COBRAProtein900
   Evidence: PMID 22345606

267. MLCL (2-18:1, 3-18:0, 4-16:1):PC (1-18:0, 2-18:1) acyltransferase, mitochondrial membrane, EC 2.3.1.23
   monolysocardiolipin (2-18:1, 3-18:0, 4-16:1) + phosphatidylcholine (1-18:0, 2-18:1) <=> 1-acylglycerophosphocholine (18:0) + cardiolipin (1-18:1, 2-18:1, 3-18:0, 4-16:1)  (mitochondrial membrane)
   Genes: COBRAProtein900
   Evidence: PMID 22345606

268. MLCL (2-18:1, 3-18:1, 4-16:1):PC (1-18:0, 2-18:1) acyltransferase, mitochondrial membrane, EC 2.3.1.23
   monolysocardiolipin (2-18:1, 3-18:1, 4-16:1) + phosphatidylcholine (1-18:0, 2-18:1) <=> 1-acylglycerophosphocholine (18:0) + cardiolipin (1-18:1, 2-18:1, 3-18:1, 4-16:1)  (mitochondrial membrane)
   Genes: COBRAProtein900
   Evidence: PMID 22345606

269. MLCL (2-18:1, 3-16:0, 4-18:1):PC (1-18:0, 2-18:1) acyltransferase, mitochondrial membrane, EC 2.3.1.23
   monolysocardiolipin (2-18:1, 3-16:0, 4-18:1) + phosphatidylcholine (1-18:0, 2-18:1) <=> 1-acylglycerophosphocholine (18:0) + cardiolipin (1-18:1, 2-18:1, 3-16:0, 4-18:1)  (mitochondrial membrane)
   Genes: COBRAProtein900
   Evidence: PMID 22345606

270. MLCL (2-18:1, 3-16:1, 4-18:1):PC (1-18:0, 2-18:1) acyltransferase, mitochondrial membrane, EC 2.3.1.23
   monolysocardiolipin (2-18:1, 3-16:1, 4-18:1) + phosphatidylcholine (1-18:0, 2-18:1) <=> 1-acylglycerophosphocholine (18:0) + cardiolipin (1-18:1, 2-18:1, 3-16:1, 4-18:1)  (mitochondrial membrane)
   Genes: COBRAProtein900
   Evidence: PMID 22345606

271. MLCL (1-16:0, 2-16:1, 4-16:1):PC (1-18:0, 2-16:1) acyltransferase, mitochondrial membrane, EC 2.3.1.23
   monolysocardiolipin (1-16:0, 2-16:1, 4-16:1) + phosphatidylcholine (1-18:0, 2-16:1) <=> cardiolipin (1-16:0, 2-16:1, 3-16:1, 4-16:1) + 1-acylglycerophosphocholine (18:0)  (mitochondrial membrane)
   Genes: COBRAProtein900
   Evidence: PMID 22345606

272. CL (1-16:0, 2-16:1, 3-16:1, 4-16:1) phospholipase (1-position), mitochondrial membrane, EC 3.5.1.-
   H2O + cardiolipin (1-16:0, 2-16:1, 3-16:1, 4-16:1) => H+ + palmitate + monolysocardiolipin (2-16:1, 3-16:1, 4-16:1)  (mitochondrial membrane)
   Genes: COBRAProtein348
   Evidence: PMID 22345606

273. MLCL (1-16:0, 2-16:1, 4-16:1):PC (1-16:0, 2-16:1) acyltransferase, mitochondrial membrane, EC 2.3.1.23
   monolysocardiolipin (1-16:0, 2-16:1, 4-16:1) + phosphatidylcholine (1-16:0, 2-16:1) <=> cardiolipin (1-16:0, 2-16:1, 3-16:1, 4-16:1) + 1-acylglycerophosphocholine (16:0)  (mitochondrial membrane)
   Genes: COBRAProtein900
   Evidence: PMID 22345606

274. MLCL (1-16:0, 2-16:1, 4-16:1):PC (1-16:1, 2-16:1) acyltransferase, mitochondrial membrane, EC 2.3.1.23
   monolysocardiolipin (1-16:0, 2-16:1, 4-16:1) + phosphatidylcholine (1-16:1, 2-16:1) <=> cardiolipin (1-16:0, 2-16:1, 3-16:1, 4-16:1) + 1-acylglycerophosphocholine (16:1)  (mitochondrial membrane)
   Genes: COBRAProtein900
   Evidence: PMID 22345606

275. MLCL (1-16:0, 2-16:1, 4-16:1):PC (1-18:1, 2-16:1) acyltransferase, mitochondrial membrane, EC 2.3.1.23
   monolysocardiolipin (1-16:0, 2-16:1, 4-16:1) + phosphatidylcholine (1-18:1, 2-16:1) <=> cardiolipin (1-16:0, 2-16:1, 3-16:1, 4-16:1) + 1-acylglycerophosphocholine (18:1)  (mitochondrial membrane)
   Genes: COBRAProtein900
   Evidence: PMID 22345606

276. MLCL (2-18:1, 3-16:0, 4-18:1):PC (1-18:1, 2-18:1) acyltransferase, mitochondrial membrane, EC 2.3.1.23
   monolysocardiolipin (2-18:1, 3-16:0, 4-18:1) + phosphatidylcholine (1-18:1, 2-18:1) <=> 1-acylglycerophosphocholine (18:1) + cardiolipin (1-18:1, 2-18:1, 3-16:0, 4-18:1)  (mitochondrial membrane)
   Genes: COBRAProtein900
   Evidence: PMID 22345606

277. MLCL (2-18:1, 3-16:1, 4-18:1):PC (1-18:1, 2-18:1) acyltransferase, mitochondrial membrane, EC 2.3.1.23
   monolysocardiolipin (2-18:1, 3-16:1, 4-18:1) + phosphatidylcholine (1-18:1, 2-18:1) <=> 1-acylglycerophosphocholine (18:1) + cardiolipin (1-18:1, 2-18:1, 3-16:1, 4-18:1)  (mitochondrial membrane)
   Genes: COBRAProtein900
   Evidence: PMID 22345606

278. MLCL (1-16:0, 2-16:1, 4-16:1):PC (1-18:1, 2-18:1) acyltransferase, mitochondrial membrane, EC 2.3.1.23
   monolysocardiolipin (1-16:0, 2-16:1, 4-16:1) + phosphatidylcholine (1-18:1, 2-18:1) <=> cardiolipin (1-16:0, 2-16:1, 3-18:1, 4-16:1) + 1-acylglycerophosphocholine (18:1)  (mitochondrial membrane)
   Genes: COBRAProtein900
   Evidence: PMID 22345606

279. CL (1-16:0, 2-16:1, 3-18:1, 4-16:1) phospholipase (1-position), mitochondrial membrane, EC 3.5.1.-
   H2O + cardiolipin (1-16:0, 2-16:1, 3-18:1, 4-16:1) => H+ + palmitate + monolysocardiolipin (2-16:1, 3-18:1, 4-16:1)  (mitochondrial membrane)
   Genes: COBRAProtein348
   Evidence: PMID 22345606

280. MLCL (1-16:0, 2-16:1, 4-16:1):PC (1-16:0, 2-18:1) acyltransferase, mitochondrial membrane, EC 2.3.1.23
   monolysocardiolipin (1-16:0, 2-16:1, 4-16:1) + phosphatidylcholine (1-16:0, 2-18:1) <=> cardiolipin (1-16:0, 2-16:1, 3-18:1, 4-16:1) + 1-acylglycerophosphocholine (16:0)  (mitochondrial membrane)
   Genes: COBRAProtein900
   Evidence: PMID 22345606

281. MLCL (1-16:0, 2-16:1, 4-16:1):PC (1-16:1, 2-18:1) acyltransferase, mitochondrial membrane, EC 2.3.1.23
   monolysocardiolipin (1-16:0, 2-16:1, 4-16:1) + phosphatidylcholine (1-16:1, 2-18:1) <=> cardiolipin (1-16:0, 2-16:1, 3-18:1, 4-16:1) + 1-acylglycerophosphocholine (16:1)  (mitochondrial membrane)
   Genes: COBRAProtein900
   Evidence: PMID 22345606

282. MLCL (1-16:0, 2-16:1, 4-16:1):PC (1-18:0, 2-18:1) acyltransferase, mitochondrial membrane, EC 2.3.1.23
   monolysocardiolipin (1-16:0, 2-16:1, 4-16:1) + phosphatidylcholine (1-18:0, 2-18:1) <=> cardiolipin (1-16:0, 2-16:1, 3-18:1, 4-16:1) + 1-acylglycerophosphocholine (18:0)  (mitochondrial membrane)
   Genes: COBRAProtein900
   Evidence: PMID 22345606

283. MLCL (1-16:0, 2-16:1, 4-18:1):PC (1-18:0, 2-16:1) acyltransferase, mitochondrial membrane, EC 2.3.1.23
   monolysocardiolipin (1-16:0, 2-16:1, 4-18:1) + phosphatidylcholine (1-18:0, 2-16:1) <=> cardiolipin (1-16:0, 2-16:1, 3-16:1, 4-18:1) + 1-acylglycerophosphocholine (18:0)  (mitochondrial membrane)
   Genes: COBRAProtein900
   Evidence: PMID 22345606

284. CL (1-16:0, 2-16:1, 3-16:1, 4-18:1) phospholipase (1-position), mitochondrial membrane, EC 3.5.1.-
   H2O + cardiolipin (1-16:0, 2-16:1, 3-16:1, 4-18:1) => H+ + palmitate + monolysocardiolipin (2-16:1, 3-16:1, 4-18:1)  (mitochondrial membrane)
   Genes: COBRAProtein348
   Evidence: PMID 22345606

285. MLCL (1-16:0, 2-16:1, 4-18:1):PC (1-16:0, 2-16:1) acyltransferase, mitochondrial membrane, EC 2.3.1.23
   monolysocardiolipin (1-16:0, 2-16:1, 4-18:1) + phosphatidylcholine (1-16:0, 2-16:1) <=> cardiolipin (1-16:0, 2-16:1, 3-16:1, 4-18:1) + 1-acylglycerophosphocholine (16:0)  (mitochondrial membrane)
   Genes: COBRAProtein900
   Evidence: PMID 22345606

286. MLCL (1-16:0, 2-16:1, 4-18:1):PC (1-16:1, 2-16:1) acyltransferase, mitochondrial membrane, EC 2.3.1.23
   monolysocardiolipin (1-16:0, 2-16:1, 4-18:1) + phosphatidylcholine (1-16:1, 2-16:1) <=> cardiolipin (1-16:0, 2-16:1, 3-16:1, 4-18:1) + 1-acylglycerophosphocholine (16:1)  (mitochondrial membrane)
   Genes: COBRAProtein900
   Evidence: PMID 22345606

287. MLCL (1-16:0, 2-16:1, 4-18:1):PC (1-18:1, 2-16:1) acyltransferase, mitochondrial membrane, EC 2.3.1.23
   monolysocardiolipin (1-16:0, 2-16:1, 4-18:1) + phosphatidylcholine (1-18:1, 2-16:1) <=> cardiolipin (1-16:0, 2-16:1, 3-16:1, 4-18:1) + 1-acylglycerophosphocholine (18:1)  (mitochondrial membrane)
   Genes: COBRAProtein900
   Evidence: PMID 22345606

288. MLCL (1-16:0, 2-16:1, 4-18:1):PC (1-18:1, 2-18:1) acyltransferase, mitochondrial membrane, EC 2.3.1.23
   monolysocardiolipin (1-16:0, 2-16:1, 4-18:1) + phosphatidylcholine (1-18:1, 2-18:1) <=> 1-acylglycerophosphocholine (18:1) + cardiolipin (1-16:0, 2-16:1, 3-18:1, 4-18:1)  (mitochondrial membrane)
   Genes: COBRAProtein900
   Evidence: PMID 22345606

289. MLCL (1-16:1, 2-16:1, 4-18:1):PC (1-18:1, 2-18:1) acyltransferase, mitochondrial membrane, EC 2.3.1.23
   monolysocardiolipin (1-16:1, 2-16:1, 4-18:1) + phosphatidylcholine (1-18:1, 2-18:1) <=> 1-acylglycerophosphocholine (18:1) + cardiolipin (1-16:1, 2-16:1, 3-18:1, 4-18:1)  (mitochondrial membrane)
   Genes: COBRAProtein900
   Evidence: PMID 22345606

290. MLCL (1-18:0, 2-16:1, 4-16:1):PC (1-18:1, 2-16:1) acyltransferase, mitochondrial membrane, EC 2.3.1.23
   monolysocardiolipin (1-18:0, 2-16:1, 4-16:1) + phosphatidylcholine (1-18:1, 2-16:1) <=> cardiolipin (1-18:0, 2-16:1, 3-16:1, 4-16:1) + 1-acylglycerophosphocholine (18:1)  (mitochondrial membrane)
   Genes: COBRAProtein900
   Evidence: PMID 22345606

291. CL (1-18:0, 2-16:1, 3-16:1, 4-16:1) phospholipase (1-position), mitochondrial membrane, EC 3.5.1.-
   H2O + cardiolipin (1-18:0, 2-16:1, 3-16:1, 4-16:1) => H+ + monolysocardiolipin (2-16:1, 3-16:1, 4-16:1) + stearate  (mitochondrial membrane)
   Genes: COBRAProtein348
   Evidence: PMID 22345606

292. MLCL (1-18:0, 2-16:1, 4-16:1):PC (1-16:0, 2-16:1) acyltransferase, mitochondrial membrane, EC 2.3.1.23
   monolysocardiolipin (1-18:0, 2-16:1, 4-16:1) + phosphatidylcholine (1-16:0, 2-16:1) <=> cardiolipin (1-18:0, 2-16:1, 3-16:1, 4-16:1) + 1-acylglycerophosphocholine (16:0)  (mitochondrial membrane)
   Genes: COBRAProtein900
   Evidence: PMID 22345606

293. MLCL (1-18:0, 2-16:1, 4-16:1):PC (1-16:1, 2-16:1) acyltransferase, mitochondrial membrane, EC 2.3.1.23
   monolysocardiolipin (1-18:0, 2-16:1, 4-16:1) + phosphatidylcholine (1-16:1, 2-16:1) <=> cardiolipin (1-18:0, 2-16:1, 3-16:1, 4-16:1) + 1-acylglycerophosphocholine (16:1)  (mitochondrial membrane)
   Genes: COBRAProtein900
   Evidence: PMID 22345606

294. MLCL (1-18:0, 2-16:1, 4-16:1):PC (1-18:0, 2-16:1) acyltransferase, mitochondrial membrane, EC 2.3.1.23
   monolysocardiolipin (1-18:0, 2-16:1, 4-16:1) + phosphatidylcholine (1-18:0, 2-16:1) <=> cardiolipin (1-18:0, 2-16:1, 3-16:1, 4-16:1) + 1-acylglycerophosphocholine (18:0)  (mitochondrial membrane)
   Genes: COBRAProtein900
   Evidence: PMID 22345606

295. MLCL (1-16:0, 2-16:1, 4-18:1):PC (1-18:0, 2-18:1) acyltransferase, mitochondrial membrane, EC 2.3.1.23
   monolysocardiolipin (1-16:0, 2-16:1, 4-18:1) + phosphatidylcholine (1-18:0, 2-18:1) <=> 1-acylglycerophosphocholine (18:0) + cardiolipin (1-16:0, 2-16:1, 3-18:1, 4-18:1)  (mitochondrial membrane)
   Genes: COBRAProtein900
   Evidence: PMID 22345606

296. MLCL (1-16:1, 2-16:1, 4-18:1):PC (1-18:0, 2-18:1) acyltransferase, mitochondrial membrane, EC 2.3.1.23
   monolysocardiolipin (1-16:1, 2-16:1, 4-18:1) + phosphatidylcholine (1-18:0, 2-18:1) <=> 1-acylglycerophosphocholine (18:0) + cardiolipin (1-16:1, 2-16:1, 3-18:1, 4-18:1)  (mitochondrial membrane)
   Genes: COBRAProtein900
   Evidence: PMID 22345606

297. MLCL (1-18:0, 2-16:1, 4-16:1):PC (1-18:0, 2-18:1) acyltransferase, mitochondrial membrane, EC 2.3.1.23
   monolysocardiolipin (1-18:0, 2-16:1, 4-16:1) + phosphatidylcholine (1-18:0, 2-18:1) <=> cardiolipin (1-18:0, 2-16:1, 3-18:1, 4-16:1) + 1-acylglycerophosphocholine (18:0)  (mitochondrial membrane)
   Genes: COBRAProtein900
   Evidence: PMID 22345606

298. CL (1-18:0, 2-16:1, 3-18:1, 4-16:1) phospholipase (1-position), mitochondrial membrane, EC 3.5.1.-
   H2O + cardiolipin (1-18:0, 2-16:1, 3-18:1, 4-16:1) => H+ + monolysocardiolipin (2-16:1, 3-18:1, 4-16:1) + stearate  (mitochondrial membrane)
   Genes: COBRAProtein348
   Evidence: PMID 22345606

299. MLCL (1-18:0, 2-16:1, 4-16:1):PC (1-16:0, 2-18:1) acyltransferase, mitochondrial membrane, EC 2.3.1.23
   monolysocardiolipin (1-18:0, 2-16:1, 4-16:1) + phosphatidylcholine (1-16:0, 2-18:1) <=> cardiolipin (1-18:0, 2-16:1, 3-18:1, 4-16:1) + 1-acylglycerophosphocholine (16:0)  (mitochondrial membrane)
   Genes: COBRAProtein900
   Evidence: PMID 22345606

300. MLCL (1-18:0, 2-16:1, 4-16:1):PC (1-16:1, 2-18:1) acyltransferase, mitochondrial membrane, EC 2.3.1.23
   monolysocardiolipin (1-18:0, 2-16:1, 4-16:1) + phosphatidylcholine (1-16:1, 2-18:1) <=> cardiolipin (1-18:0, 2-16:1, 3-18:1, 4-16:1) + 1-acylglycerophosphocholine (16:1)  (mitochondrial membrane)
   Genes: COBRAProtein900
   Evidence: PMID 22345606

301. MLCL (1-18:0, 2-16:1, 4-16:1):PC (1-18:1, 2-18:1) acyltransferase, mitochondrial membrane, EC 2.3.1.23
   monolysocardiolipin (1-18:0, 2-16:1, 4-16:1) + phosphatidylcholine (1-18:1, 2-18:1) <=> cardiolipin (1-18:0, 2-16:1, 3-18:1, 4-16:1) + 1-acylglycerophosphocholine (18:1)  (mitochondrial membrane)
   Genes: COBRAProtein900
   Evidence: PMID 22345606

302. MLCL (1-18:0, 2-16:1, 4-18:1):PC (1-18:1, 2-16:1) acyltransferase, mitochondrial membrane, EC 2.3.1.23
   monolysocardiolipin (1-18:0, 2-16:1, 4-18:1) + phosphatidylcholine (1-18:1, 2-16:1) <=> cardiolipin (1-18:0, 2-16:1, 3-16:1, 4-18:1) + 1-acylglycerophosphocholine (18:1)  (mitochondrial membrane)
   Genes: COBRAProtein900
   Evidence: PMID 22345606

303. CL (1-18:0, 2-16:1, 3-16:1, 4-18:1) phospholipase (1-position), mitochondrial membrane, EC 3.5.1.-
   H2O + cardiolipin (1-18:0, 2-16:1, 3-16:1, 4-18:1) => H+ + monolysocardiolipin (2-16:1, 3-16:1, 4-18:1) + stearate  (mitochondrial membrane)
   Genes: COBRAProtein348
   Evidence: PMID 22345606

304. MLCL (1-18:0, 2-16:1, 4-18:1):PC (1-16:0, 2-16:1) acyltransferase, mitochondrial membrane, EC 2.3.1.23
   monolysocardiolipin (1-18:0, 2-16:1, 4-18:1) + phosphatidylcholine (1-16:0, 2-16:1) <=> cardiolipin (1-18:0, 2-16:1, 3-16:1, 4-18:1) + 1-acylglycerophosphocholine (16:0)  (mitochondrial membrane)
   Genes: COBRAProtein900
   Evidence: PMID 22345606

305. MLCL (1-18:0, 2-16:1, 4-18:1):PC (1-16:1, 2-16:1) acyltransferase, mitochondrial membrane, EC 2.3.1.23
   monolysocardiolipin (1-18:0, 2-16:1, 4-18:1) + phosphatidylcholine (1-16:1, 2-16:1) <=> cardiolipin (1-18:0, 2-16:1, 3-16:1, 4-18:1) + 1-acylglycerophosphocholine (16:1)  (mitochondrial membrane)
   Genes: COBRAProtein900
   Evidence: PMID 22345606

306. MLCL (1-18:0, 2-16:1, 4-18:1):PC (1-18:0, 2-16:1) acyltransferase, mitochondrial membrane, EC 2.3.1.23
   monolysocardiolipin (1-18:0, 2-16:1, 4-18:1) + phosphatidylcholine (1-18:0, 2-16:1) <=> cardiolipin (1-18:0, 2-16:1, 3-16:1, 4-18:1) + 1-acylglycerophosphocholine (18:0)  (mitochondrial membrane)
   Genes: COBRAProtein900
   Evidence: PMID 22345606

307. MLCL (1-18:0, 2-16:1, 4-18:1):PC (1-18:0, 2-18:1) acyltransferase, mitochondrial membrane, EC 2.3.1.23
   monolysocardiolipin (1-18:0, 2-16:1, 4-18:1) + phosphatidylcholine (1-18:0, 2-18:1) <=> 1-acylglycerophosphocholine (18:0) + cardiolipin (1-18:0, 2-16:1, 3-18:1, 4-18:1)  (mitochondrial membrane)
   Genes: COBRAProtein900
   Evidence: PMID 22345606

308. MLCL (1-18:1, 2-16:1, 4-18:1):PC (1-18:0, 2-18:1) acyltransferase, mitochondrial membrane, EC 2.3.1.23
   monolysocardiolipin (1-18:1, 2-16:1, 4-18:1) + phosphatidylcholine (1-18:0, 2-18:1) <=> 1-acylglycerophosphocholine (18:0) + cardiolipin (1-18:1, 2-16:1, 3-18:1, 4-18:1)  (mitochondrial membrane)
   Genes: COBRAProtein900
   Evidence: PMID 22345606

309. MLCL (1-16:0, 2-18:1, 4-16:1):PC (1-18:0, 2-16:1) acyltransferase, mitochondrial membrane, EC 2.3.1.23
   monolysocardiolipin (1-16:0, 2-18:1, 4-16:1) + phosphatidylcholine (1-18:0, 2-16:1) <=> cardiolipin (1-16:0, 2-18:1, 3-16:1, 4-16:1) + 1-acylglycerophosphocholine (18:0)  (mitochondrial membrane)
   Genes: COBRAProtein900
   Evidence: PMID 22345606

310. CL (1-16:0, 2-18:1, 3-16:1, 4-16:1) phospholipase (1-position), mitochondrial membrane, EC 3.5.1.-
   H2O + cardiolipin (1-16:0, 2-18:1, 3-16:1, 4-16:1) => H+ + palmitate + monolysocardiolipin (2-18:1, 3-16:1, 4-16:1)  (mitochondrial membrane)
   Genes: COBRAProtein348
   Evidence: PMID 22345606

311. MLCL (2-18:1, 3-16:1, 4-16:1):PC (1-16:0, 2-18:1) acyltransferase, mitochondrial membrane, EC 2.3.1.23
   monolysocardiolipin (2-18:1, 3-16:1, 4-16:1) + phosphatidylcholine (1-16:0, 2-18:1) <=> 1-acylglycerophosphocholine (16:0) + cardiolipin (1-18:1, 2-18:1, 3-16:1, 4-16:1)  (mitochondrial membrane)
   Genes: COBRAProtein900
   Evidence: PMID 22345606

312. MLCL (2-18:1, 3-16:0, 4-16:1):PC (1-16:0, 2-18:1) acyltransferase, mitochondrial membrane, EC 2.3.1.23
   monolysocardiolipin (2-18:1, 3-16:0, 4-16:1) + phosphatidylcholine (1-16:0, 2-18:1) <=> 1-acylglycerophosphocholine (16:0) + cardiolipin (1-18:1, 2-18:1, 3-16:0, 4-16:1)  (mitochondrial membrane)
   Genes: COBRAProtein900
   Evidence: PMID 22345606

313. MLCL (2-18:1, 3-18:0, 4-16:1):PC (1-16:0, 2-18:1) acyltransferase, mitochondrial membrane, EC 2.3.1.23
   monolysocardiolipin (2-18:1, 3-18:0, 4-16:1) + phosphatidylcholine (1-16:0, 2-18:1) <=> 1-acylglycerophosphocholine (16:0) + cardiolipin (1-18:1, 2-18:1, 3-18:0, 4-16:1)  (mitochondrial membrane)
   Genes: COBRAProtein900
   Evidence: PMID 22345606

314. MLCL (2-18:1, 3-18:1, 4-16:1):PC (1-16:0, 2-18:1) acyltransferase, mitochondrial membrane, EC 2.3.1.23
   monolysocardiolipin (2-18:1, 3-18:1, 4-16:1) + phosphatidylcholine (1-16:0, 2-18:1) <=> 1-acylglycerophosphocholine (16:0) + cardiolipin (1-18:1, 2-18:1, 3-18:1, 4-16:1)  (mitochondrial membrane)
   Genes: COBRAProtein900
   Evidence: PMID 22345606

315. MLCL (2-18:1, 3-16:0, 4-18:1):PC (1-16:0, 2-18:1) acyltransferase, mitochondrial membrane, EC 2.3.1.23
   monolysocardiolipin (2-18:1, 3-16:0, 4-18:1) + phosphatidylcholine (1-16:0, 2-18:1) <=> 1-acylglycerophosphocholine (16:0) + cardiolipin (1-18:1, 2-18:1, 3-16:0, 4-18:1)  (mitochondrial membrane)
   Genes: COBRAProtein900
   Evidence: PMID 22345606

316. MLCL (2-18:1, 3-16:1, 4-18:1):PC (1-16:0, 2-18:1) acyltransferase, mitochondrial membrane, EC 2.3.1.23
   monolysocardiolipin (2-18:1, 3-16:1, 4-18:1) + phosphatidylcholine (1-16:0, 2-18:1) <=> 1-acylglycerophosphocholine (16:0) + cardiolipin (1-18:1, 2-18:1, 3-16:1, 4-18:1)  (mitochondrial membrane)
   Genes: COBRAProtein900
   Evidence: PMID 22345606

317. MLCL (1-16:0, 2-16:1, 4-18:1):PC (1-16:0, 2-18:1) acyltransferase, mitochondrial membrane, EC 2.3.1.23
   monolysocardiolipin (1-16:0, 2-16:1, 4-18:1) + phosphatidylcholine (1-16:0, 2-18:1) <=> 1-acylglycerophosphocholine (16:0) + cardiolipin (1-16:0, 2-16:1, 3-18:1, 4-18:1)  (mitochondrial membrane)
   Genes: COBRAProtein900
   Evidence: PMID 22345606

318. MLCL (1-16:1, 2-16:1, 4-18:1):PC (1-16:0, 2-18:1) acyltransferase, mitochondrial membrane, EC 2.3.1.23
   monolysocardiolipin (1-16:1, 2-16:1, 4-18:1) + phosphatidylcholine (1-16:0, 2-18:1) <=> 1-acylglycerophosphocholine (16:0) + cardiolipin (1-16:1, 2-16:1, 3-18:1, 4-18:1)  (mitochondrial membrane)
   Genes: COBRAProtein900
   Evidence: PMID 22345606

319. MLCL (1-18:0, 2-16:1, 4-18:1):PC (1-16:0, 2-18:1) acyltransferase, mitochondrial membrane, EC 2.3.1.23
   monolysocardiolipin (1-18:0, 2-16:1, 4-18:1) + phosphatidylcholine (1-16:0, 2-18:1) <=> 1-acylglycerophosphocholine (16:0) + cardiolipin (1-18:0, 2-16:1, 3-18:1, 4-18:1)  (mitochondrial membrane)
   Genes: COBRAProtein900
   Evidence: PMID 22345606

320. MLCL (1-18:1, 2-16:1, 4-18:1):PC (1-16:0, 2-18:1) acyltransferase, mitochondrial membrane, EC 2.3.1.23
   monolysocardiolipin (1-18:1, 2-16:1, 4-18:1) + phosphatidylcholine (1-16:0, 2-18:1) <=> 1-acylglycerophosphocholine (16:0) + cardiolipin (1-18:1, 2-16:1, 3-18:1, 4-18:1)  (mitochondrial membrane)
   Genes: COBRAProtein900
   Evidence: PMID 22345606

321. MLCL (1-16:0, 2-18:1, 4-16:1):PC (1-16:0, 2-16:1) acyltransferase, mitochondrial membrane, EC 2.3.1.23
   monolysocardiolipin (1-16:0, 2-18:1, 4-16:1) + phosphatidylcholine (1-16:0, 2-16:1) <=> cardiolipin (1-16:0, 2-18:1, 3-16:1, 4-16:1) + 1-acylglycerophosphocholine (16:0)  (mitochondrial membrane)
   Genes: COBRAProtein900
   Evidence: PMID 22345606

322. MLCL (1-16:0, 2-18:1, 4-16:1):PC (1-16:1, 2-16:1) acyltransferase, mitochondrial membrane, EC 2.3.1.23
   monolysocardiolipin (1-16:0, 2-18:1, 4-16:1) + phosphatidylcholine (1-16:1, 2-16:1) <=> cardiolipin (1-16:0, 2-18:1, 3-16:1, 4-16:1) + 1-acylglycerophosphocholine (16:1)  (mitochondrial membrane)
   Genes: COBRAProtein900
   Evidence: PMID 22345606

323. MLCL (1-16:0, 2-18:1, 4-16:1):PC (1-18:1, 2-16:1) acyltransferase, mitochondrial membrane, EC 2.3.1.23
   monolysocardiolipin (1-16:0, 2-18:1, 4-16:1) + phosphatidylcholine (1-18:1, 2-16:1) <=> cardiolipin (1-16:0, 2-18:1, 3-16:1, 4-16:1) + 1-acylglycerophosphocholine (18:1)  (mitochondrial membrane)
   Genes: COBRAProtein900
   Evidence: PMID 22345606

324. MLCL (1-18:0, 2-16:1, 4-18:1):PC (1-18:1, 2-18:1) acyltransferase, mitochondrial membrane, EC 2.3.1.23
   monolysocardiolipin (1-18:0, 2-16:1, 4-18:1) + phosphatidylcholine (1-18:1, 2-18:1) <=> 1-acylglycerophosphocholine (18:1) + cardiolipin (1-18:0, 2-16:1, 3-18:1, 4-18:1)  (mitochondrial membrane)
   Genes: COBRAProtein900
   Evidence: PMID 22345606

325. MLCL (1-18:1, 2-16:1, 4-18:1):PC (1-18:1, 2-18:1) acyltransferase, mitochondrial membrane, EC 2.3.1.23
   monolysocardiolipin (1-18:1, 2-16:1, 4-18:1) + phosphatidylcholine (1-18:1, 2-18:1) <=> 1-acylglycerophosphocholine (18:1) + cardiolipin (1-18:1, 2-16:1, 3-18:1, 4-18:1)  (mitochondrial membrane)
   Genes: COBRAProtein900
   Evidence: PMID 22345606